One subsystem of 1496.17322.PATRIC.KEGGprot.bhi (csbl/cdifficile_diet_interactions), a genome-scale metabolic model of an organism or community that the file does not name: 73 reactions and 88 genes.
The model file names no subsystems; reactions are grouped by the subsystem or pathway that their identifiers have in BiGG, VMH, KEGG or MetaCyc, so a group may be only a fragment of its pathway.
The model names genes by KEGG entries, such as syf:Synpcc7942_2454. These are probably homologs, not this organism's own genes.

1. 1-(5'-Phosphoribosyl)-5-Amino-4-Imidazolecarboxamide:Pyrophosphate Phosphoribosyltransferase, EC 2.4.2.7
   5-Amino-4-imidazolecarboxyamide + PRPP -> AICAR + PPi + H+  (cytosol)
   Genes: syf:Synpcc7942_2454 or cdf:CD630_27450

2. 10-Formyltetrahydrofolate:5'-phosphoribosyl-5-amino-4-, EC 2.1.2.3
   10-Formyltetrahydrofolate + AICAR <-> FAICAR + Tetrahydrofolate  (cytosol)
   Genes: cdf:CD630_08410 or lld:P620_08300 or cdf:CD630_02230

3. Phosphoribosylglycinamide Formyltransferase, EC 2.1.2.2
   10-Formyltetrahydrofolate + GAR <-> N-Formyl-GAR + H+ + Tetrahydrofolate  (cytosol)
   Genes: cdf:CD630_02220

4. Phosphoribosylformylglycinamidine Synthase, EC 6.3.5.3
   H2O + ATP + L-Glutamine + N-Formyl-GAR -> ADP + Phosphate + L-Glutamate + H+ + 5'-Phosphoribosylformylglycinamidine  (cytosol)
   Genes: cdf:CD630_02250 or hco:LOKO_01542

5. Phosphoribosylformylglycinamidine Cyclo-Ligase, EC 6.3.3.1
   5'-Phosphoribosylformylglycinamidine + ATP <-> AIR + ADP + Phosphate + H+  (cytosol)
   Genes: erm:EYR00_11420 or cdc:CD196_0231 or ruk:A4V00_16220 or clt:CM240_2724

6. IMP 1,2-hydrolase (decyclizing), EC 2.1.2.3, 3.5.4.10
   FAICAR -> H2O + IMP  (cytosol)
   Genes: cdf:CD630_08410 or lld:P620_08300 or cdf:CD630_02230

7. IMP dehydrogenase, EC 1.1.1.205
   H2O + NAD + IMP <-> NADH + H+ + XMP  (cytosol)
   Genes: mka:MK1600 or mru:mru_1208 or cdf:CD630_23350 or mfs:MFS40622_0148 or nir:NSED_00660

8. Gmp Synthetase, EC 6.3.4.1, 6.3.5.2
   XMP + ATP + NH3 -> GMP + PPi + AMP + 3 H+  (cytosol)
   Genes: cdf:CD630_01980

9. Guanylate Kinase, EC 2.7.4.8
   ATP + H+ + GMP <-> ADP + GDP  (cytosol)
   Genes: cdf:CD630_25880

10. 5'-AMP nucleotidase, EC 3.1.3.5
   H2O + GMP <-> Phosphate + Guanosine  (cytosol)
   Genes: caqu:CAQU_08040 or cdf:CD630_25370 or orm:HTY61_18995 or cck:Ccar_23420 or paeh:H70357_07035 or csh:Closa_3590

11. Guanosine ribohydrolase, EC 3.2.2.1
   H2O + Guanosine <-> Guanine + beta-D-Ribofuranose  (cytosol)
   Genes: cdf:CD630_16820

12. Diphosphate 5-Phospho-Alpha-D-Ribosyltransferase, EC 2.4.2.22, 2.4.2.7, 2.4.2.8
   Guanine + PRPP -> PPi + H+ + GMP  (cytosol)
   Genes: syf:Synpcc7942_2454 or cdf:CD630_27450 or cdf:CD630_23300 or esg:EsVE80_15250 or cdf:CD630_26910 or cdf:CD630_32310

13. Deoxyguanosine:orthophosphate ribosyltransferase, EC 2.4.2.1, 2.4.2.4
   deoxyribose-1-phosphate + Guanine -> Deoxyguanosine + Phosphate  (cytosol)
   Genes: cdc:CD196_1084 or ols:Olsu_1422

14. Purine Nucleoside Phosphorylase, EC 2.4.2.1, 2.4.2.15
   Guanine + Ribose 1-phosphate -> Guanosine + Phosphate  (cytosol)
   Genes: cdc:CD196_1084 or ols:Olsu_1422 or cdf:CD630_16600

15. Guanine Deaminase, EC 3.5.4.3
   H2O + H+ + Guanine -> NH3 + XAN  (cytosol)
   Genes: cdf:CD630_16630

16. Xanthine Dehydrogenase, EC 1.1.1.204, 1.17.1.4
   NAD + XAN + H2O <-> NADH + Urate + H+  (cytosol)
   Genes: sgp:SpiGrapes_1153 or bsu:BSU32510 or ssm:Spirs_2729 or mta:Moth_1999 or rob:CK5_30690

17. Urate,Nadh:Oxygen Oxidoreductase (5-Hydroxyisourate Forming), EC 1.14.13.113
   NADH + O2 + H+ + Urate -> 5-Hydroxyisourate + H2O + NAD  (cytosol)
   Genes: kgy:EHF36_08190

18. Hypoxanthine:Nad+ Oxidoreductase, EC 1.17.1.4
   HYXN + H2O + NAD <-> NADH + H+ + XAN  (cytosol)
   Genes: sgp:SpiGrapes_1153 or bsu:BSU32510 or ssm:Spirs_2729 or mta:Moth_1999 or rob:CK5_30690

19. Xanthosine:Orthophosphate Ribosyltransferase, EC 2.4.2.-, 2.4.2.1
   XAN + Ribose 1-phosphate -> Xanthosine + Phosphate  (cytosol)
   Genes: cdc:CD196_1084 or ols:Olsu_1422 or cdf:CD630_16600

20. RXN0-363, EC 3.2.2.1, 3.2.2.8
   H2O + Xanthosine <-> D-Ribose + XAN  (cytosol)
   Genes: cdf:CD630_16820

21. Xmp:Pyrophosphate Phosphoribosyltransferase, EC 2.4.2.22, 2.4.2.8
   PRPP + XAN -> PPi + H+ + XMP  (cytosol)
   Genes: cdf:CD630_23300 or esg:EsVE80_15250 or cdf:CD630_26910 or cdf:CD630_32310

22. GMP synthase, EC 6.3.5.2
   H2O + ATP + L-Glutamine + XMP -> PPi + AMP + L-Glutamate + 3 H+ + GMP  (cytosol)
   Genes: cdf:CD630_01980

23. Xanthosine 5'-Phosphate Phosphohydrolase, EC 3.1.3.5
   H2O + XMP -> Phosphate + Xanthosine  (cytosol)
   Genes: caqu:CAQU_08040 or cdf:CD630_25370 or orm:HTY61_18995 or cck:Ccar_23420 or paeh:H70357_07035 or csh:Closa_3590

24. Inosinase, EC 3.2.2.1, 3.2.2.2
   H2O + Inosine <-> HYXN + beta-D-Ribofuranose  (cytosol)
   Genes: cdf:CD630_16820

25. Inosine:Phosphate Alpha-D-Ribosyltransferase, EC 2.4.2.1, 2.4.2.15
   HYXN + Ribose 1-phosphate -> Inosine + Phosphate  (cytosol)
   Genes: cdc:CD196_1084 or ols:Olsu_1422 or cdf:CD630_16600

26. 5'-AMP nucleotidase, EC 3.1.3.5, 3.1.3.99
   H2O + IMP <-> Phosphate + Inosine  (cytosol)
   Genes: caqu:CAQU_08040 or cdf:CD630_25370 or orm:HTY61_18995 or cck:Ccar_23420 or paeh:H70357_07035 or csh:Closa_3590

27. Adenosine Deaminase, EC 3.5.4.4
   H2O + H+ + Adenosine <-> NH3 + Inosine  (cytosol)
   Genes: cdf:CD630_17470

28. Deoxyinosine:orthophosphate ribosyltransferase, EC 2.4.2.1, 2.4.2.4
   HYXN + deoxyribose-1-phosphate -> Deoxyinosine + Phosphate  (cytosol)
   Genes: cdc:CD196_1084 or ols:Olsu_1422

29. Deoxyadenosine Aminohydrolase, EC 3.5.4.4
   H2O + H+ + Deoxyadenosine <-> NH3 + Deoxyinosine  (cytosol)
   Genes: cdf:CD630_17470

30. Adenine aminohydrolase, EC 3.5.4.2
   H2O + H+ + Adenine <-> NH3 + HYXN  (cytosol)
   Genes: cdc:CD196_1740 or pdf:CD630DERM_18200

31. Hypoxanthine Phosphoribosyltransferase, EC 2.4.2.8
   PRPP + HYXN -> PPi + H+ + IMP  (cytosol)
   Genes: cdf:CD630_26910 or cdf:CD630_32310

32. ADENYLOSUCCINATE-SYNTHASE-RXN, EC 6.3.4.4
   GTP + L-Aspartate + IMP -> Adenylosuccinate + Phosphate + GDP + 2 H+  (cytosol)
   Genes: cdf:CD630_36550

33. 6-N-(1,2-dicarboxyethyl)AMP AMP-lyase, EC 4.3.2.2
   Adenylosuccinate <-> AMP + Fumarate  (cytosol)
   Genes: cdc:CD196_1197

34. 6-N-(1,2-Dicarboxyethyl)Amp Amp-Lyase, EC 4.3.2.2
   SAICAR <-> Fumarate + AICAR  (cytosol)
   Genes: cdc:CD196_1197

35. N-Ribosyladenine Ribohydrolase, EC 3.2.2.1, 3.2.2.7
   H2O + Adenosine <-> Adenine + beta-D-Ribofuranose  (cytosol)
   Genes: cdf:CD630_16820

36. ADENPRIBOSYLTRAN-RXN, EC 2.4.2.7, 2.4.2.8
   PRPP + Adenine -> PPi + AMP + H+  (cytosol)
   Genes: syf:Synpcc7942_2454 or cdf:CD630_27450 or cdf:CD630_26910 or cdf:CD630_32310

37. Purine Nucleoside Phosphorylase, EC 2.4.2.1
   Adenosine + Phosphate <-> Adenine + Ribose 1-phosphate  (cytosol)
   Genes: cdc:CD196_1084 or ols:Olsu_1422 or cdf:CD630_16600

38. Deoxyadenosine:orthophosphate ribosyltransferase, EC 2.4.2.1
   Adenine + deoxyribose-1-phosphate -> Deoxyadenosine + Phosphate  (cytosol)
   Genes: cdc:CD196_1084 or ols:Olsu_1422

39. ATP:deoxyadenosine 5'-phosphotransferase, EC 2.7.1.76
   ATP + Deoxyadenosine <-> ADP + H+ + dAMP  (cytosol)

40. 2'-Deoxyadenosine 5'-monophosphate phosphohydrolase, EC 3.1.3.5
   dAMP + H2O -> Phosphate + Deoxyadenosine  (cytosol)
   Genes: caqu:CAQU_08040 or cdf:CD630_25370 or orm:HTY61_18995 or cck:Ccar_23420 or paeh:H70357_07035 or csh:Closa_3590

41. Atp:Damp Phosphotransferase, EC 2.7.4.11, 2.7.4.3
   ATP + H+ + dAMP <-> ADP + dADP  (cytosol)
   Genes: cdc:CD196_0100

42. dATP:pyruvate 2-O-phosphotransferase, EC 2.7.1.40
   Phosphoenolpyruvate + H+ + dADP <-> Pyruvate + dATP  (cytosol)
   Genes: cdc:CD196_3170

43. 2'-Deoxyinosine-5'-triphosphate pyrophosphohydrolase, EC 3.6.1.-, 3.6.1.19
   dITP + H2O -> dIMP + PPi + 2 H+  (cytosol)
   Genes: ntr:B0W44_04475 or fat:DVK85_12320 or cst:CLOST_0588

44. GTP diphosphohydrolase (diphosphate-forming), EC 3.6.1.19, 3.6.1.8
   H2O + GTP -> PPi + 2 H+ + GMP  (cytosol)
   Genes: ntr:B0W44_04475 or fat:DVK85_12320 or cst:CLOST_0588

45. 2'-Deoxyguanosine 5'-triphosphate diphosphohydrolase, EC 3.6.1.-, 3.6.1.19
   dGTP + H2O -> dGMP + PPi + 2 H+  (cytosol)
   Genes: ntr:B0W44_04475 or fat:DVK85_12320 or cst:CLOST_0588

46. Dgmp Phosphotransferase, EC 2.7.4.12, 2.7.4.8
   ATP + H+ + dGMP <-> ADP + dGDP  (cytosol)
   Genes: cdf:CD630_25880

47. 2'-Deoxyguanosine 5'-monophosphate phosphohydrolase, EC 3.1.3.5
   H2O + dGMP -> Phosphate + Deoxyguanosine  (cytosol)
   Genes: caqu:CAQU_08040 or cdf:CD630_25370 or orm:HTY61_18995 or cck:Ccar_23420 or paeh:H70357_07035 or csh:Closa_3590

48. Inosine 5'-triphosphate pyrophosphohydrolase, EC 3.6.1.-, 3.6.1.19, 3.6.1.8
   ITP + H2O -> IMP + PPi + 2 H+  (cytosol)
   Genes: ntr:B0W44_04475 or fat:DVK85_12320 or cst:CLOST_0588

49. 3.6.4.9-RXN, EC 3.6.1.15, 3.6.1.3, 3.6.1.5
   H2O + ATP -> ADP + Phosphate + H+  (cytosol)
   Genes: play:DNR44_009970 or dvl:Dvul_0060 or aaxa:NCTC10138_00241 or saf:SULAZ_1426 or lacs:H4075_07010 or ssg:Selsp_1416 or cdc:CD196_1979 or cia:BEN51_12455

50. Sulfate Adenylyltransferase, EC 2.7.7.4
   PPi + APS -> Sulfate + ATP  (cytosol)
   Genes: siw:GH266_22410 or dvn:HQ394_03370 or cace:CACET_c13400 or age:AA314_06455 or ebi:EbC_35320 or azz:DEW08_13305 or rpd:RPD_1153

51. Adenylylsulfate Kinase, EC 2.7.1.25
   ATP + APS <-> ADP + 3-phosphoadenylylsulfate + H+  (cytosol)
   Genes: siw:GH266_22410 or dvn:HQ394_03370 or cace:CACET_c13400 or age:AA314_06455 or azz:DEW08_13305 or rpd:RPD_1153

52. 5-carboxyamino-1-(5-phospho-D-ribosyl)imidazole carboxymutase, EC 5.4.99.18
   5'-Phosphoribosyl-4-carboxy-5-aminoimidazole -> 5-phosphoribosyl-5-carboxyaminoimidazole + H+  (cytosol)
   Genes: ppn:Palpr_2856 or cdf:CD630_02180

53. Glutamine Ribosylpyrophosphate 5-Phosphate Amidotransferase, EC 2.4.2.14
   H2O + L-Glutamine + PRPP -> 5-Phosphoribosylamine + PPi + L-Glutamate + H+  (cytosol)
   Genes: cdf:CD630_02200

54. Phosphoribosylglycinamide Synthetase, EC 6.3.4.13
   ATP + Glycine + 5-Phosphoribosylamine -> ADP + Phosphate + H+ + GAR  (cytosol)
   Genes: cdf:CD630_02240

55. 5'-Nucleotidase, EC 3.1.3.5
   H2O + AMP -> Phosphate + Adenosine  (cytosol)
   Genes: caqu:CAQU_08040 or cdf:CD630_25370 or orm:HTY61_18995 or cck:Ccar_23420 or paeh:H70357_07035 or csh:Closa_3590

56. P1,P4-Bis(5'-nucleosyl)-tetraphosphate nucleotidohydrolase, EC 3.6.1.17
   XppppX + H2O -> H+ + XMP + XTP  (cytosol)
   Genes: tth:TT_C1859

57. XTP pyrophosphohydrolase, EC 3.6.1.-, 3.6.1.19, 3.6.1.66
   XTP + H2O -> PPi + 2 H+ + XMP  (cytosol)
   Genes: ntr:B0W44_04475 or fat:DVK85_12320 or cst:CLOST_0588

58. Bis(5'-Nucleosyl)-Tetraphosphatase (Asymmetrical), EC 3.6.1.17
   GppppG + H2O -> GTP + H+ + GMP  (cytosol)
   Genes: tth:TT_C1859

59. 2',3'-Cyclic GMP 3'-nucleotidohydrolase, EC 3.1.4.16
   2',3'-Cyclic GMP + H2O <-> Gp + H+  (cytosol)
   Genes: psor:RSJ16_04585 or psor:RSJ16_04590 or cck:Ccar_23420

60. 3'-nucleotidase (GMP), EC 3.1.3.6
   H2O + Gp -> Phosphate + Guanosine  (cytosol)
   Genes: psor:RSJ16_04585 or psor:RSJ16_04590 or cck:Ccar_23420

61. 2',3'-Cyclic AMP 3'-nucleotidohydrolase, EC 3.1.4.16
   2',3'-Cyclic AMP + H2O <-> 3'-AMP + H+  (cytosol)
   Genes: psor:RSJ16_04585 or psor:RSJ16_04590 or cck:Ccar_23420

62. 3'-Adenosine monophosphate phosphohydrolase, EC 3.1.3.6
   H2O + 3'-AMP -> Phosphate + Adenosine  (cytosol)
   Genes: psor:RSJ16_04585 or psor:RSJ16_04590 or cck:Ccar_23420

63. Adp-Ribose Pyrophosphatase, EC 3.6.1.-, 3.6.1.13, 3.6.1.21
   ADPribose + H2O -> AMP + 2 H+ + ribose-5-phosphate  (cytosol)
   Genes: cdf:CD630_12200 or cck:Ccar_25680 or mla:Mlab_0185 or ebi:EbC_41970 or cdf:CD630_17650

64. Allantoate deiminase, EC 3.5.3.9
   Allantoate + H2O + 2 H+ <-> Ureidoglycine + CO2 + NH3  (cytosol)
   Genes: cdc:CD196_1897

65. APS:ATP adenylyltransferase, EC 2.7.7.53
   ATP + APS -> Sulfate + H+ + AppppA  (cytosol)
   Genes: mets:DK389_12320

66. P1,P4-Bis(5'-Adenosyl)-Tetraphosphate Adenylohydrolase, EC 3.6.1.17, 3.6.1.61
   AppppA + H2O <-> ATP + AMP + H+  (cytosol)
   Genes: tth:TT_C1859 or dpd:Deipe_3189

67. ADP:ATP adenylyltransferase, EC 2.7.7.53
   ATP + ADP -> Phosphate + H+ + AppppA  (cytosol)
   Genes: mets:DK389_12320

68. Phosphoribosylaminoimidazole-Succinocarboxamide Synthetase, EC 6.3.2.6
   ATP + L-Aspartate + 5'-Phosphoribosyl-4-carboxy-5-aminoimidazole -> SAICAR + ADP + Phosphate + 2 H+  (cytosol)
   Genes: cdf:CD630_04890 or cdf:CD630_02190

69. Gtp Diphosphokinase, EC 2.7.6.5
   ATP + GTP <-> AMP + 2 H+ + Guanosine 5'-triphosphate,3'-diphosphate  (cytosol)
   Genes: cdf:CD630_27440 or cdf:CD630_03450 or aqt:FN924_06445

70. Guanosine-5'-Triphosphate,3'-Diphosphate Pyrophosphatase, EC 3.6.1.11, 3.6.1.40
   Guanosine 5'-triphosphate,3'-diphosphate + H2O -> Guanosine 3',5'-bis(diphosphate) + Phosphate + H+  (cytosol)
   Genes: tid:Thein_0147 or cdf:CD630_34910

71. Guanosine-3',5'-bis(diphosphate) 3'-pyrophosphohydrolase, EC 3.1.7.2
   H2O + Guanosine 3',5'-bis(diphosphate) -> PPi + GDP  (cytosol)
   Genes: cdf:CD630_27440

72. Bis(5'-Adenosyl)-Triphosphatase, EC 3.6.1.29
   ApppA + H2O -> ADP + AMP + H+  (cytosol)
   Genes: kdi:Krodi_0287

73. Adenylokinase, EC 2.7.4.3
   ATP + AMP + H+ <-> 2 ADP  (cytosol)
   Genes: cdc:CD196_0100

Genes: sgp:SpiGrapes_1153, bsu:BSU32510, ssm:Spirs_2729, mta:Moth_1999, rob:CK5_30690, cdf:CD630_01980, syf:Synpcc7942_2454, cdf:CD630_27450, cdf:CD630_26910, cdf:CD630_32310, cdf:CD630_23300, esg:EsVE80_15250, ntr:B0W44_04475, fat:DVK85_12320, cst:CLOST_0588, cdc:CD196_1084, ols:Olsu_1422, cdf:CD630_16600, mka:MK1600, mru:mru_1208, cdf:CD630_23350, mfs:MFS40622_0148, nir:NSED_00660, cdf:CD630_02220, erm:EYR00_11420, cdc:CD196_0231, ruk:A4V00_16220, clt:CM240_2724, play:DNR44_009970, dvl:Dvul_0060, aaxa:NCTC10138_00241, saf:SULAZ_1426, lacs:H4075_07010, ssg:Selsp_1416, cdc:CD196_1979, cia:BEN51_12455, siw:GH266_22410, dvn:HQ394_03370, cace:CACET_c13400, age:AA314_06455, ebi:EbC_35320, azz:DEW08_13305, rpd:RPD_1153, ppn:Palpr_2856, cdf:CD630_02180, cdf:CD630_25880, cdf:CD630_02200, caqu:CAQU_08040, cdf:CD630_25370, orm:HTY61_18995, cck:Ccar_23420, paeh:H70357_07035, csh:Closa_3590, cdc:CD196_3170, tth:TT_C1859, dpd:Deipe_3189, psor:RSJ16_04585, psor:RSJ16_04590, cdf:CD630_12200, cck:Ccar_25680, mla:Mlab_0185, ebi:EbC_41970, cdf:CD630_17650, cdc:CD196_1740, pdf:CD630DERM_18200, cdf:CD630_02250, hco:LOKO_01542, tid:Thein_0147, cdf:CD630_34910, cdf:CD630_17470, cdc:CD196_1897, cdf:CD630_16820, mets:DK389_12320, cdf:CD630_36550, cdf:CD630_04890, cdf:CD630_02190, cdf:CD630_27440, cdf:CD630_03450, aqt:FN924_06445, cdf:CD630_16630, cdf:CD630_02240, cdf:CD630_08410, lld:P620_08300, cdf:CD630_02230, cdc:CD196_1197, kgy:EHF36_08190, kdi:Krodi_0287, cdc:CD196_0100

Subsystem: Purine metabolism